Purine and Pyrimidine Biosynthesis in Succinivibrio dextrinosolvens DSM 3072
Subsystem of EMBL GEMs Succinivibrio dextrinosolvens DSM 3072, a genome-scale metabolic model of Succinivibrio dextrinosolvens DSM 3072. It holds 20 reactions and 21 genes.
The model file names no subsystems; reactions are grouped by the subsystem or pathway that their identifiers have in BiGG, VMH, KEGG or MetaCyc, so a group may be only a fragment of its pathway.

reaction | equation | compartment | EC | gene rule | PMID
ADSS: Adenylosuccinate synthase | L-Aspartate + GTP + IMP → N6-(1,2-Dicarboxyethyl)-AMP + GDP + 2 H+ + Phosphate | cytosol | 6.3.4.4 | WP_078928273.1 | -
ADSL1r: Adenylsuccinate lyase | N6-(1,2-Dicarboxyethyl)-AMP ⇌ AMP + Fumarate | cytosol | 4.3.2.2 | WP_078929324.1 | -
ADSL2r: Adenylosuccinate lyase | (S)-2-[5-Amino-1-(5-phospho-D-ribosyl)imidazole-4-carboxamido]succinate ⇌ 5-Amino-1-(5-Phospho-D-ribosyl)imidazole-4-carboxamide + Fumarate | cytosol | 4.3.2.2 | WP_078929324.1 | -
AICART: Phosphoribosylaminoimidazolecarboxamide formyltransferase | 10-Formyltetrahydrofolate + 5-Amino-1-(5-Phospho-D-ribosyl)imidazole-4-carboxamide ⇌ 5-Formamido-1-(5-phospho-D-ribosyl)imidazole-4-carboxamide + 5,6,7,8-Tetrahydrofolate | cytosol | 2.1.2.3 | WP_078928680.1 | -
IMPC: IMP cyclohydrolase | H2O + IMP ⇌ 5-Formamido-1-(5-phospho-D-ribosyl)imidazole-4-carboxamide | cytosol | 3.5.4.10 | WP_078928680.1 | -
ASPCT: Aspartate carbamoyltransferase | L-Aspartate + Carbamoyl phosphate → N-Carbamoyl-L-aspartate + H+ + Phosphate | cytosol | 2.1.3.2 | WP_078928304.1 or (WP_031492299.1 and WP_078928304.1) | -
DHORTS: Dihydroorotase | (S)-Dihydroorotate + H2O ⇌ N-Carbamoyl-L-aspartate + H+ | cytosol | 3.5.2.3 | WP_078928034.1 | -
CTPS2: CTP synthase (glutamine) | ATP + L-Glutamine + H2O + UTP → ADP + CTP + L-Glutamate + 2 H+ + Phosphate | cytosol | 6.3.4.2 | WP_031491013.1 | -
DHORD2: Dihydoorotic acid dehydrogenase (quinone8) | (S)-Dihydroorotate + Ubiquinone-8 → Orotate + Ubiquinol-8 | cytosol | - | WP_078928548.1 | -
ORPT: Orotate phosphoribosyltransferase | Orotidine 5'-phosphate + Diphosphate ⇌ Orotate + 5-Phospho-alpha-D-ribose 1-diphosphate | cytosol | 2.4.2.10 | WP_031490595.1 | -
GLUPRT: Glutamine phosphoribosyldiphosphate amidotransferase | L-Glutamine + H2O + 5-Phospho-alpha-D-ribose 1-diphosphate → L-Glutamate + Diphosphate + 5-Phospho-beta-D-ribosylamine | cytosol | 2.4.2.14 | WP_078929298.1 | -
PRAGSr: Phosphoribosylglycinamide synthase | ATP + Glycine + 5-Phospho-beta-D-ribosylamine ⇌ ADP + N1-(5-Phospho-D-ribosyl)glycinamide + H+ + Phosphate | cytosol | 6.3.4.13 | WP_078928681.1 | -
GART: GAR transformylase-T | ATP + Formate + N1-(5-Phospho-D-ribosyl)glycinamide → ADP + N2-Formyl-N1-(5-phospho-D-ribosyl)glycinamide + H+ + Phosphate | cytosol | 2.1.2.- | WP_078928442.1 | -
PRFGS: Phosphoribosylformylglycinamidine synthase | ATP + N2-Formyl-N1-(5-phospho-D-ribosyl)glycinamide + L-Glutamine + H2O → ADP + 2-(Formamido)-N1-(5-phospho-D-ribosyl)acetamidine + L-Glutamate + H+ + Phosphate | cytosol | 6.3.5.3 | WP_078928656.1 | -
PRAIS: Phosphoribosylaminoimidazole synthase | ATP + 2-(Formamido)-N1-(5-phospho-D-ribosyl)acetamidine → ADP + 5-amino-1-(5-phospho-D-ribosyl)imidazole + 2 H+ + Phosphate | cytosol | 6.3.3.1 | WP_031490528.1 | -
DHORD5: Dihydroorotic acid (menaquinone-8) | (S)-Dihydroorotate + Menaquinone 8 → Menaquinol 8 + Orotate | cytosol | - | WP_078928548.1 | -
IMPD: IMP dehydrogenase | H2O + IMP + NAD+ → H+ + NADH + Xanthosine 5'-phosphate | cytosol | 1.1.1.205 | WP_031492198.1 or WP_078928929.1 or WP_078929170.1 | -
GMPS2: GMP synthase | ATP + L-Glutamine + H2O + Xanthosine 5'-phosphate → AMP + L-Glutamate + GMP + 2 H+ + Diphosphate | cytosol | 6.3.5.2 | WP_078929255.1 or WP_078929322.1 | -
OMPDC: Orotidine-5'-phosphate decarboxylase | H+ + Orotidine 5'-phosphate → CO2 + UMP | cytosol | 4.1.1.23 | WP_078929435.1 | -
PRASCSi: Phosphoribosylaminoimidazolesuccinocarboxamide synthase | 5-amino-1-(5-phospho-D-ribosyl)imidazole-4-carboxylate + L-Aspartate + ATP → (S)-2-[5-Amino-1-(5-phospho-D-ribosyl)imidazole-4-carboxamido]succinate + ADP + H+ + Phosphate | cytosol | 6.3.2.6 | WP_031491460.1 | -

Genes: WP_078929324.1, WP_078928273.1, WP_078928680.1, WP_078928304.1, WP_031492299.1, WP_031491013.1, WP_078928548.1, WP_078928034.1, WP_078928442.1, WP_078929298.1, WP_078929255.1, WP_078929322.1, WP_031492198.1, WP_078928929.1, WP_078929170.1, WP_078929435.1, WP_031490595.1, WP_078928681.1, WP_031490528.1, WP_031491460.1, WP_078928656.1